photorespiration II in an organism or community that the file does not name
Subsystem of filtered-Reactions.tbl (DriesClose/Validation-PaRMMoSaHN), a genome-scale metabolic model of an organism or community that the file does not name. It holds 6 reactions and 5 genes.

reaction | equation | compartment | EC | gene rule | PMID
rxn00512_c0: Glycolate:NAD+ oxidoreductase | NAD + Glycolate → H+ + Glyoxalate + NADH | cytosol | 1.1.1.29 | BCPNCO_00100 or BCPNCO_15055 | -
rxn01011_c0: D-Glycerate:NAD+ 2-oxidoreductase | NAD + Glycerate ⇌ H+ + NADH + Hydroxypyruvate | cytosol | 1.1.1.29 | BCPNCO_00100 or BCPNCO_15055 | -
rxn08647_c0: ATP:(R)-glycerate 2-phosphotransferase | ATP + Glycerate → H+ + ADP + 2-Phospho-D-glycerate | cytosol | 2.7.1.31 | BCPNCO_14495 | -
rxn01106_c0: 2-Phospho-D-glycerate 2,3-phosphomutase | 2-Phospho-D-glycerate ⇌ 3-Phosphoglycerate | cytosol | 5.4.2.12 | BCPNCO_03810 | -
rxn00692_c0: 5,10-Methylenetetrahydrofolate:glycine hydroxymethyltransferase | H2O + Glycine + 5-10-Methylenetetrahydrofolate ⇌ L-Serine + Tetrahydrofolate | cytosol | 2.1.2.1 | BCPNCO_11595 | -
rxn15964_c0: 5,10-methylenetetrahydromethanopterin:glycine hydroxymethyltransferase | L-Serine + H4MPT → H2O + Glycine + 5,10-Methylenetetrahydromethanopterin | cytosol | 2.1.2.1 | BCPNCO_11595 | - Closed in the default model.

Genes: BCPNCO_00100, BCPNCO_15055, BCPNCO_11595, BCPNCO_03810, BCPNCO_14495